Cardiolipin Biosynthesis CL(10:0/12:0/20:0/20:0) (PW003896)

Organism: Saccharomyces cerevisiae S288C
Source: YMDB

Proteins
Probable 1-acyl-sn-glycerol-3-phosphate acyltransferase (SLC1, YDL052C, P33333); Glycerol-3-phosphate O-acyltransferase 1 (GPT1, YBL011W, P32784); Glycerol-3-phosphate O-acyltransferase 2 (GPT2, YKR067W, P36148); Lysophospholipid acyltransferase (ALE1, YOR175C, Q08548); CDP-diacylglycerol--glycerol-3-phosphate 3-phosphatidyltransferase (PGS1, YCL004W, P25578); Phosphatidate cytidylyltransferase (CDS1, YBR029C, P38221); Cardiolipin synthase (CRD1, YDL142C, Q07560); Lipase 5 (TGL5, YOR081C, Q12043); Lipase 4 (TGL4, YKR089C, P36165); Phosphatidylglycerophosphatase GEP4, mitochondrial (GEP4, YHR100C, P38812); Taz1p (N1NWI7); Cld1p (N1P9W4); Mitochondrial distribution and morphology protein 35 (MDM35, YKL053C-A, O60200); Mitochondrial distribution and morphology protein 10 (MDM10, YAL010C, P18409); Maintenance of mitochondrial morphology protein 1 (MMM1, YLL006W, P41800); Mitochondrial distribution and morphology protein 34 (MDM34, YGL219C, P53083); Phosphatidate cytidylyltransferase, mitochondrial (TAM41, YGR046W, P53230); Protein UPS1, mitochondrial (UPS1, YLR193C, Q05776); Lysophosphatidic acid:oleoyl-CoA acyltransferase 1 (LOA1, YPR139C, Q06508); Mitochondrial distribution and morphology protein 12 (MDM12, YOL009C, Q92328)

Metabolites
Coenzyme A; Glycerol 3-phosphate; Pyrophosphate; LPA(16:0/0:0); Cytidine triphosphate; Palmityl-CoA; Dihydroxyacetone phosphate; Cytidine monophosphate; NADPH; NADP; hexadec-2-enoyl-CoA; palmitoyl-CoA; hydron; water; phosphate; PA(16:0/16:1(9Z)); CL(10:0/12:0/20:0/20:0); 1-MLCL(0:0/12:0/20:0/20:0); 2-MLCL(12:0/20:0/20:0/0:0); CDP-DG(10:0/12:0); CDP-DG(20:0/20:0); PA(10:0/12:0); PGP(16:0/16:0); PG(16:0/16:0); Glycerone phosphate

Reactions of these enzymes among the pathway's metabolites
1. PA(10:0/12:0) + Hydrogen Ion + Cytidine triphosphate => Pyrophosphate + CDP-DG(10:0/12:0); enzyme: Phosphatidate cytidylyltransferase (CDS1), Phosphatidate cytidylyltransferase, mitochondrial (TAM41)
2. CDP-DG(10:0/12:0) + Glycerol 3-phosphate => PGP(16:0/16:0) + Hydrogen Ion + Cytidine monophosphate; enzyme: CDP-diacylglycerol--glycerol-3-phosphate 3-phosphatidyltransferase (PGS1)
3. PGP(16:0/16:0) + water => phosphate + PG(16:0/16:0); enzyme: Phosphatidylglycerophosphatase GEP4, mitochondrial (GEP4)
4. PG(16:0/16:0) + CDP-DG(20:0/20:0) => Cytidine monophosphate + Hydrogen Ion + CL(10:0/12:0/20:0/20:0); enzyme: Cardiolipin synthase (CRD1)
5. CL(10:0/12:0/20:0/20:0) => 1-MLCL(0:0/12:0/20:0/20:0); enzyme: Cld1p (N1P9W4)
6. 2-MLCL(12:0/20:0/20:0/0:0) => CL(10:0/12:0/20:0/20:0); enzyme: Taz1p (N1NWI7)